Cardiolipin Biosynthesis CL(22:5(7Z,10Z,13Z,16Z,19Z)/22:5(4Z,7Z,10Z,13Z,16Z)/20:2(11Z,14Z)/18:1(9Z)) (SMP0341069)

Organism: Mus musculus
Category: Metabolite Pathway / Metabolic

Description
Cardiolipin (CL) is an important component of the inner mitochondrial membrane where it constitutes about 20% of the total lipid composition. It is essential for the optimal function of numerous enzymes that are involved in mitochondrial energy metabolism (Wikipedia). Cardiolipin biosynthesis occurs mainly in the mitochondria, but there also exists an alternative synthesis route for CDP-diacylglycerol that takes place in the endoplasmic reticulum. This second route may supplement this pathway. All membrane-localized enzymes are coloured dark green in the image. First, dihydroxyacetone phosphate (or glycerone phosphate) from glycolysis is used by the cytosolic enzyme glycerol-3-phosphate dehydrogenase [NAD(+)] to synthesize sn-glycerol 3-phosphate. Second, the mitochondrial outer membrane enzyme glycerol-3-phosphate acyltransferase esterifies an acyl-group to the sn-1 position of sn-glycerol 3-phosphate to form 1-acyl-sn-glycerol 3-phosphate (lysophosphatidic acid or LPA). Third, the enzyme 1-acyl-sn-glycerol-3-phosphate acyltransferase converts LPA into phosphatidic acid (PA or 1,2-diacyl-sn-glycerol 3-phosphate) by esterifying an acyl-group to the sn-2 position of the glycerol backbone. PA is then transferred to the inner mitochondrial membrane to continue cardiolipin synthesis. Fourth, magnesium-dependent phosphatidate cytidylyltransferase catalyzes the conversion of PA into CDP-diacylglycerol. Fifth, CDP-diacylglycerol--glycerol-3-phosphate 3-phosphatidyltransferase synthesizes phosphatidylglycerophosphate (PGP). Sixth, phosphatidylglycerophosphatase and protein-tyrosine phosphatase dephosphorylates PGP to form phosphatidylglycerol (PG). Last, cardiolipin synthase catalyzes the synthesis of cardiolipin by transferring a phosphatidyl group from a second CDP-diacylglycerol to PG. It requires a divalent metal cation cofactor.

References
PMID 3027100, PMID 3755721, PMID 3015943, PMID 1721057, PMID 16682971, PMID 16141072